Pathway: Biosynthesis of nucleotide sugars - Halalkalibacterium halodurans
KEGG pathway bha01250
Organism: Halalkalibacterium halodurans (Prokaryotes > Bacteria > Bacilli > Halalkalibacterium)
The steps and any description are KEGG's general ones. This genome's genes are matched to them by orthology.
Class: Pathway map

UDP-MurNAc biosynthesis, Fru-6P => UDP-MurNAc (module M00995, complete in this genome)
Step 1: D-Fructose 6-phosphate => D-Glucosamine 6-phosphate. L-Glutamine + D-Fructose 6-phosphate <=> L-Glutamate + D-Glucosamine 6-phosphate (R00768, EC 2.6.1.16). Catalysed by glutamine---fructose-6-phosphate transaminase (isomerizing): glmS (BH0268).
Step 2: D-Glucosamine 6-phosphate => alpha-D-Glucosamine 1-phosphate. alpha-D-Glucosamine 1-phosphate <=> D-Glucosamine 6-phosphate (R02060, EC 5.4.2.10). Catalysed by phosphoglucosamine mutase: BH0267.
Step 3: alpha-D-Glucosamine 1-phosphate => N-Acetyl-alpha-D-glucosamine 1-phosphate. Acetyl-CoA + alpha-D-Glucosamine 1-phosphate <=> CoA + N-Acetyl-alpha-D-glucosamine 1-phosphate (R05332, EC 2.3.1.157). Catalysed by bifunctional UDP-N-acetylglucosamine pyrophosphorylase / glucosamine-1-phosphate N-acetyltransferase: gcaD (BH0065).
Step 4: N-Acetyl-alpha-D-glucosamine 1-phosphate => UDP-N-acetyl-alpha-D-glucosamine. UTP + N-Acetyl-alpha-D-glucosamine 1-phosphate <=> Diphosphate + UDP-N-acetyl-alpha-D-glucosamine (R00416, EC 2.7.7.23). Catalysed by bifunctional UDP-N-acetylglucosamine pyrophosphorylase / glucosamine-1-phosphate N-acetyltransferase: gcaD.
Step 5: UDP-N-acetyl-alpha-D-glucosamine => UDP-N-acetyl-3-(1-carboxyvinyl)-D-glucosamine. Phosphoenolpyruvate + UDP-N-acetyl-alpha-D-glucosamine <=> UDP-N-acetyl-3-(1-carboxyvinyl)-D-glucosamine + Orthophosphate (R00660, EC 2.5.1.7). Catalysed by UDP-N-acetylglucosamine 1-carboxyvinyltransferase: murA (BH3749), murZ (BH3784).
Step 6: UDP-N-acetyl-3-(1-carboxyvinyl)-D-glucosamine => UDP-N-acetylmuramate. UDP-N-acetylmuramate + NAD+ <=> UDP-N-acetyl-3-(1-carboxyvinyl)-D-glucosamine + NADH + H+ (R03191, EC 1.3.1.98). Catalysed by UDP-N-acetylmuramate dehydrogenase: murB (BH2564). Alternatively: UDP-N-acetylmuramate + NADP+ <=> UDP-N-acetyl-3-(1-carboxyvinyl)-D-glucosamine + NADPH + H+ (R03192, EC 1.3.1.98). Catalysed by UDP-N-acetylmuramate dehydrogenase: murB.

dTDP-L-Rha biosynthesis, Glc-1P => dTDP-L-Rha (module M00793, complete in this genome)
Step 1: D-Glucose 1-phosphate => dTDP-glucose. dTTP + D-Glucose 1-phosphate <=> Diphosphate + dTDP-glucose (R02328, EC 2.7.7.24). Catalysed by glucose-1-phosphate thymidylyltransferase: spsI (BH3363).
Step 2: dTDP-glucose => dTDP-4-oxo-6-deoxy-D-glucose. dTDP-glucose <=> dTDP-4-oxo-6-deoxy-D-glucose + H2O (R06513, EC 4.2.1.46). Catalysed by dTDP-glucose 4,6-dehydratase: spsJ (BH3364).
Step 3: dTDP-4-oxo-6-deoxy-D-glucose <=> dTDP-4-dehydro-beta-L-rhamnose (R06514, EC 5.1.3.13). Catalysed by dTDP-4-dehydrorhamnose 3,5-epimerase: rfbC (BH3366).
Step 4: dTDP-4-dehydro-beta-L-rhamnose => dTDP-L-rhamnose. dTDP-L-rhamnose + NADP+ <=> dTDP-4-dehydro-beta-L-rhamnose + NADPH + H+ (R02777, EC 1.1.1.133). Catalysed by dTDP-4-dehydrorhamnose reductase: rfbD (BH3365).

UDP-Glc biosynthesis, Glc => UDP-Glc (module M00549, complete in this genome)
Step 1: alpha-D-Glucose => alpha-D-Glucose 6-phosphate. ATP + alpha-D-Glucose <=> ADP + alpha-D-Glucose 6-phosphate (R01786, EC 2.7.1.2). Catalysed by glucokinase: BH0797, glk (BH1425).
Step 2: alpha-D-Glucose 6-phosphate => D-Glucose 1-phosphate. D-Glucose 1-phosphate <=> alpha-D-Glucose 6-phosphate (R00959, EC 5.4.2.2). Catalysed by phosphoglucomutase: BH1106.
Step 3: D-Glucose 1-phosphate => UDP-glucose. UTP + D-Glucose 1-phosphate <=> Diphosphate + UDP-glucose (R00289, EC 2.7.7.9). Catalysed by UTP--glucose-1-phosphate uridylyltransferase: BH2303, BH3652, gtaB (BH3717).

UDP-Gal biosynthesis, Gal => UDP-Gal (module M00554, complete in this genome)
Step 1: alpha-D-Galactose => alpha-D-Galactose 1-phosphate. ATP + alpha-D-Galactose <=> ADP + alpha-D-Galactose 1-phosphate (R01092, EC 2.7.1.6). Catalysed by galactokinase: galK (BH1107).
Step 2: alpha-D-Galactose 1-phosphate => UDP-alpha-D-galactose. UDP-glucose + alpha-D-Galactose 1-phosphate <=> D-Glucose 1-phosphate + UDP-alpha-D-galactose (R00955, EC 2.7.7.12). Catalysed by UDPglucose--hexose-1-phosphate uridylyltransferase: galT (BH1109).

UDP-GlcA/GalA biosynthesis, UDP-Glc => UDP-GlcA => UDP-GalA (module M00999, complete in this genome)
Step 1: UDP-glucose => UDP-glucuronate. UDP-glucose + H2O + 2 NAD+ <=> UDP-glucuronate + 2 NADH + 2 H+ (R00286, EC 1.1.1.22). Catalysed by UDPglucose 6-dehydrogenase: BH3708.
Step 2: UDP-glucuronate <=> UDP-D-galacturonate (R01385, EC 5.1.3.6). Catalysed by UDP-glucuronate 4-epimerase: BH3709.

GDP-Man biosynthesis, Fru-6P => GDP-Man (module M01000, partly present)
Step 1: D-Fructose 6-phosphate <=> D-Mannose 6-phosphate. D-Mannose 6-phosphate <=> D-Fructose 6-phosphate (R00772, EC 5.3.1.8). Catalysed by mannose-6-phosphate isomerase: BH3916.
Step 2: D-Mannose 6-phosphate => D-Mannose 1-phosphate. Reaction R01818. No gene is listed for this step.
Step 3: D-Mannose 1-phosphate => GDP-mannose. GTP + D-Mannose 1-phosphate <=> Diphosphate + GDP-mannose (R00885, EC 2.7.7.13). Catalysed by mannose-1-phosphate guanylyltransferase: mpg (BH1416).

Further reactions
- UDP-N-acetyl-alpha-D-glucosamine => UDP-2-acetamido-4-dehydro-2,6-dideoxyglucose. UDP-N-acetyl-alpha-D-glucosamine <=> UDP-2-acetamido-4-dehydro-2,6-dideoxyglucose + H2O (R10266, EC 4.2.1.135). Catalysed by UDP-N-acetylglucosamine 4,6-dehydratase: BH3718.
- UDP-glucose <=> UDP-alpha-D-galactose (R00291, EC 5.1.3.2). Catalysed by UDP-glucose 4-epimerase: galE (BH1108), BH2891, BH3379, BH3649.
- D-Glucose 1-phosphate => ADP-glucose. ATP + D-Glucose 1-phosphate <=> Diphosphate + ADP-glucose (R00948, EC 2.7.7.27). Catalysed by glucose-1-phosphate adenylyltransferase: glgD (BH1086), glgC (BH1087).
- alpha-D-Glucose 6-phosphate <=> D-Fructose 6-phosphate (R13199, EC 5.3.1.9). Catalysed by glucose-6-phosphate isomerase: pgi (BH3343).
- D-Fructose => D-Fructose 6-phosphate. ATP + D-Fructose <=> ADP + D-Fructose 6-phosphate (R00760, EC 2.7.1.4). Catalysed by fructokinase: BH1857.

Modules complete in this genome
- UDP-Glc biosynthesis, Glc => UDP-Glc (M00549)
- UDP-Gal biosynthesis, Gal => UDP-Gal (M00554)
- dTDP-L-Rha biosynthesis, Glc-1P => dTDP-L-Rha (M00793)
- UDP-GlcNAc biosynthesis, prokaryotes, Fru-6P => UDP-GlcNAc (M00909)
- UDP-MurNAc biosynthesis, Fru-6P => UDP-MurNAc (M00995)
- UDP-GlcA/GalA biosynthesis, UDP-Glc => UDP-GlcA => UDP-GalA (M00999)
